Pathway: Nucleotide metabolism - Marinobacter salinus
KEGG pathway msq01232
Organism: Marinobacter salinus (Prokaryotes > Bacteria > other Gammaproteobacteria > Marinobacter)
Derived from the reference map by orthology, which does not show that the pathway is active here.
Class: Pathway map

Deoxyribonucleotide biosynthesis, ADP/GDP/CDP/UDP => dATP/dGTP/dCTP/dUTP (module M00053, complete in this genome):
Step 1: ADP => dADP. dADP + Thioredoxin disulfide + H2O <=> Thioredoxin + ADP (R02017, EC 1.17.4.1). Catalysed by ribonucleoside-diphosphate reductase alpha chain: BKP64_07090, BKP64_15515; ribonucleoside-diphosphate reductase beta chain: BKP64_15520.
Step 2: dADP <=> dATP. ATP + dADP <=> ADP + dATP (R01137, EC 2.7.4.6). Catalysed by nucleoside-diphosphate kinase: BKP64_06885.
Step 3: New starting compound: GDP => dGDP. dGDP + Thioredoxin disulfide + H2O <=> GDP + Thioredoxin (R02019, EC 1.17.4.1). Catalysed by ribonucleoside-diphosphate reductase alpha chain: BKP64_07090, BKP64_15515; ribonucleoside-diphosphate reductase beta chain: BKP64_15520.
Step 4: dGDP <=> dGTP. ATP + dGDP <=> ADP + dGTP (R01857, EC 2.7.4.6). Catalysed by nucleoside-diphosphate kinase: BKP64_06885.
Step 5: New starting compound: CDP => dCDP. dCDP + Thioredoxin disulfide + H2O <=> Thioredoxin + CDP (R02024, EC 1.17.4.1). Catalysed by ribonucleoside-diphosphate reductase alpha chain: BKP64_07090, BKP64_15515; ribonucleoside-diphosphate reductase beta chain: BKP64_15520.
Step 6: dCDP <=> dCTP. ATP + dCDP <=> ADP + dCTP (R02326, EC 2.7.4.6). Catalysed by nucleoside-diphosphate kinase: BKP64_06885.
Step 7: New starting compound: UDP <=> dUDP. dUDP + Thioredoxin disulfide + H2O <=> Thioredoxin + UDP (R02018, EC 1.17.4.1). Catalysed by ribonucleoside-diphosphate reductase alpha chain: BKP64_07090, BKP64_15515; ribonucleoside-diphosphate reductase beta chain: BKP64_15520.
Step 8: dUDP <=> dUTP. ATP + dUDP <=> ADP + dUTP (R02331, EC 2.7.4.6). Catalysed by nucleoside-diphosphate kinase: BKP64_06885.

Pyrimidine deoxyribonucleotide biosynthesis, UDP => dTTP (module M00938, complete in this genome):
Step 1: UDP <=> dUDP. Reaction R02018 (BKP64_07090, BKP64_15515, BKP64_15520), as in step 7 of module M00053.
Step 2: dUDP <=> dUTP. Reaction R02331 (BKP64_06885), as in step 8 of module M00053.
Step 3: dUTP => dUMP. dUTP + H2O <=> dUMP + Diphosphate (R02100, EC 3.6.1.23). Catalysed by dUTP diphosphatase: BKP64_17100.
Step 4: dUMP => dTMP. dUMP + 5,10-Methylenetetrahydrofolate <=> Dihydrofolate + dTMP (R02101, EC 2.1.1.45). Catalysed by thymidylate synthase: BKP64_11410.
Step 5: dTMP => dTDP. ATP + dTMP <=> ADP + dTDP (R02094, EC 2.7.4.9). Catalysed by dTMP kinase: BKP64_03390.
Step 6: dTDP <=> dTTP. ATP + dTDP <=> ADP + dTTP (R02093, EC 2.7.4.6). Catalysed by nucleoside-diphosphate kinase: BKP64_06885.

Guanine ribonucleotide biosynthesis, IMP => GDP,GTP (module M00050, complete in this genome):
Step 1: IMP => Xanthosine 5'-phosphate. IMP + NAD+ + H2O <=> Xanthosine 5'-phosphate + NADH + H+ (R01130, EC 1.1.1.205). Catalysed by IMP dehydrogenase: BKP64_04150.
Step 2: Xanthosine 5'-phosphate => GMP. ATP + Xanthosine 5'-phosphate + Ammonia <=> AMP + Diphosphate + GMP (R01230, EC 6.3.5.2). Catalysed by GMP synthase (glutamine-hydrolysing): BKP64_04155, BKP64_09660. Alternatively: ATP + Xanthosine 5'-phosphate + L-Glutamine + H2O <=> AMP + Diphosphate + GMP + L-Glutamate (R01231, EC 6.3.5.2). Catalysed by GMP synthase (glutamine-hydrolysing): BKP64_04155, BKP64_09660.
Step 3: GMP <=> GDP. ATP + GMP <=> ADP + GDP (R00332, EC 2.7.4.8). Catalysed by guanylate kinase: BKP64_12860.
Step 4: GDP <=> GTP. ATP + GDP <=> ADP + GTP (R00330, EC 2.7.4.6). Catalysed by nucleoside-diphosphate kinase: BKP64_06885.

Pyrimidine ribonucleotide biosynthesis, UMP => UDP/UTP,CDP/CTP (module M00052, complete in this genome):
Step 1: UMP <=> UDP. ATP + UMP <=> ADP + UDP (R00158, EC 2.7.4.22). Catalysed by uridylate kinase: BKP64_08580.
Step 2: UDP <=> UTP. ATP + UDP <=> ADP + UTP (R00156, EC 2.7.4.6). Catalysed by nucleoside-diphosphate kinase: BKP64_06885.
Step 3: UTP => CTP. ATP + UTP + Ammonia <=> ADP + Orthophosphate + CTP (R00571, EC 6.3.4.2). Catalysed by CTP synthase: BKP64_08095. Alternatively: ATP + UTP + L-Glutamine + H2O <=> ADP + Orthophosphate + CTP + L-Glutamate (R00573, EC 6.3.4.2). Catalysed by CTP synthase: BKP64_08095.
Step 4: CTP <=> CDP. ATP + CDP <=> ADP + CTP (R00570, EC 2.7.4.6). Catalysed by nucleoside-diphosphate kinase: BKP64_06885.

Adenine ribonucleotide biosynthesis, IMP => ADP,ATP (module M00049, complete in this genome):
Step 1: IMP => N6-(1,2-Dicarboxyethyl)-AMP. GTP + IMP + L-Aspartate <=> GDP + Orthophosphate + N6-(1,2-Dicarboxyethyl)-AMP (R01135, EC 6.3.4.4). Catalysed by adenylosuccinate synthase: BKP64_01970.
Step 2: N6-(1,2-Dicarboxyethyl)-AMP => AMP. N6-(1,2-Dicarboxyethyl)-AMP <=> Fumarate + AMP (R01083, EC 4.3.2.2). Catalysed by adenylosuccinate lyase: BKP64_03970.
Step 3: AMP <=> ADP. ATP + AMP <=> 2 ADP (R00127, EC 2.7.4.3). Catalysed by adenylate kinase: BKP64_10215.
Step 4: ADP <=> ATP. ATP + NDP <=> ADP + Nucleoside triphosphate (R00331, EC 2.7.4.6). Catalysed by nucleoside-diphosphate kinase: BKP64_06885.

Adenine ribonucleotide degradation, AMP => Urate (module M00958, partly present):
Step 1: AMP => IMP. Reaction R00181. No gene is listed for this step.
Step 2: IMP => Inosine. IMP + H2O <=> Inosine + Orthophosphate (R01126, EC 3.1.3.5, 3.1.3.-). Catalysed by 5'/3'-nucleotidase: BKP64_08060, BKP64_14325; GMP/IMP 5'-nucleotidase: BKP64_16340.
Step 3: From the substrate of step 1: AMP => Adenosine. AMP + H2O <=> Adenosine + Orthophosphate (R00183, EC 3.1.3.5). Catalysed by 5'/3'-nucleotidase: BKP64_08060, BKP64_14325.
Step 4: Adenosine => Inosine. Adenosine + H2O <=> Inosine + Ammonia (R01560, EC 3.5.4.4). Catalysed by purine-nucleoside/S-methyl-5'-thioadenosine phosphorylase / adenosine deaminase: BKP64_11710.
Step 5: Inosine <=> Hypoxanthine. Inosine + Orthophosphate <=> Hypoxanthine + alpha-D-Ribose 1-phosphate (R01863, EC 2.4.2.1). Catalysed by purine-nucleoside/S-methyl-5'-thioadenosine phosphorylase / adenosine deaminase: BKP64_11710; purine/pyrimidine-nucleoside phosphorylase: BKP64_01505.
Step 6: Hypoxanthine => Xanthine. Reaction R01768 or R01769. No gene is listed for this step.
Step 7: Xanthine => Urate. Reaction R02103 or R02107. No gene is listed for this step.

Guanine ribonucleotide degradation, GMP => Urate (module M00959, partly present):
Step 1: GMP => Guanosine. GMP + H2O <=> Guanosine + Orthophosphate (R01227, EC 3.1.3.5, 3.1.3.-). Catalysed by 5'/3'-nucleotidase: BKP64_08060, BKP64_14325; GMP/IMP 5'-nucleotidase: BKP64_16340.
Step 2: Guanosine <=> Guanine. Guanosine + Orthophosphate <=> Guanine + alpha-D-Ribose 1-phosphate (R02147, EC 2.4.2.1). Catalysed by purine-nucleoside/S-methyl-5'-thioadenosine phosphorylase / adenosine deaminase: BKP64_11710; purine/pyrimidine-nucleoside phosphorylase: BKP64_01505.
Step 3: Guanine => Xanthine. Reaction R01676. No gene is listed for this step.
Step 4: Xanthine => Urate. Reaction R02103 or R02107. No gene is listed for this step.

Further reactions:
  AMP => Adenine. AMP + H2O <=> Adenine + D-Ribose 5-phosphate (R00182, EC 3.2.2.4). Catalysed by pyrimidine/purine-5'-nucleotide nucleosidase: BKP64_16680.
  Adenine <=> AMP. AMP + Diphosphate <=> Adenine + 5-Phospho-alpha-D-ribose 1-diphosphate (R00190, EC 2.4.2.7). Catalysed by adenine phosphoribosyltransferase: BKP64_01740.
  Hypoxanthine => IMP. IMP + Diphosphate <=> Hypoxanthine + 5-Phospho-alpha-D-ribose 1-diphosphate (R01132, EC 2.4.2.8). Catalysed by hypoxanthine phosphoribosyltransferase: BKP64_16940.
  dGMP => Deoxyguanosine. dGMP + H2O <=> Deoxyguanosine + Orthophosphate (R01968, EC 3.1.3.5, 3.1.3.89). Catalysed by 5'/3'-nucleotidase: BKP64_08060, BKP64_14325; 5'-deoxynucleotidase: BKP64_14525.
  Guanine => GMP. GMP + Diphosphate <=> Guanine + 5-Phospho-alpha-D-ribose 1-diphosphate (R01229, EC 2.4.2.8). Catalysed by hypoxanthine phosphoribosyltransferase: BKP64_16940.
  dGMP <=> dGDP. ATP + dGMP <=> ADP + dGDP (R02090, EC 2.7.4.8). Catalysed by guanylate kinase: BKP64_12860.
  CMP => Cytosine. CMP + H2O <=> Cytosine + D-Ribose 5-phosphate (R00510, EC 3.2.2.10). Catalysed by pyrimidine/purine-5'-nucleotide nucleosidase: BKP64_16680.
  Uracil => UMP. UMP + Diphosphate <=> Uracil + 5-Phospho-alpha-D-ribose 1-diphosphate (R00966, EC 2.4.2.9). Catalysed by uracil phosphoribosyltransferase: BKP64_02915; pyrimidine operon attenuation protein / uracil phosphoribosyltransferase: BKP64_16280.
  UMP => Uridine. UMP + H2O <=> Uridine + Orthophosphate (R00963, EC 3.1.3.5). Catalysed by 5'/3'-nucleotidase: BKP64_08060, BKP64_14325.
  UMP => Uracil. UMP + H2O <=> Uracil + D-Ribose 5-phosphate (R12955, EC 3.2.2.10). Catalysed by pyrimidine/purine-5'-nucleotide nucleosidase: BKP64_16680.
  Uridine <=> Uracil. Uridine + Orthophosphate <=> Uracil + alpha-D-Ribose 1-phosphate (R01876, EC 2.4.2.2). Catalysed by purine/pyrimidine-nucleoside phosphorylase: BKP64_01505.
  CMP => Cytidine. CMP + H2O <=> Cytidine + Orthophosphate (R00511, EC 3.1.3.5). Catalysed by 5'/3'-nucleotidase: BKP64_08060, BKP64_14325.
  CMP <=> CDP. ATP + CMP <=> ADP + CDP (R00512, EC 2.7.4.25). Catalysed by CMP/dCMP kinase: BKP64_07425.
  Cytidine <=> Cytosine. Cytidine + Orthophosphate <=> Cytosine + alpha-D-Ribose 1-phosphate (R02296, EC 2.4.2.2). Catalysed by purine/pyrimidine-nucleoside phosphorylase: BKP64_01505.
  dUMP => dUDP. ATP + dUMP <=> ADP + dUDP (R02098, EC 2.7.4.9). Catalysed by dTMP kinase: BKP64_03390.
  dUMP => Deoxyuridine. dUMP + H2O <=> Deoxyuridine + Orthophosphate (R02102, EC 3.1.3.5, 3.1.3.89). Catalysed by 5'/3'-nucleotidase: BKP64_08060, BKP64_14325; 5'-deoxynucleotidase: BKP64_14525.
  dCMP => Deoxycytidine. dCMP + H2O <=> Deoxycytidine + Orthophosphate (R01664, EC 3.1.3.5, 3.1.3.89). Catalysed by 5'/3'-nucleotidase: BKP64_08060, BKP64_14325; 5'-deoxynucleotidase: BKP64_14525.
  dCMP <=> dCDP. ATP + dCMP <=> ADP + dCDP (R01665, EC 2.7.4.25). Catalysed by CMP/dCMP kinase: BKP64_07425.
  dCTP => dUTP. dCTP + H2O <=> dUTP + Ammonia (R02325, EC 3.5.4.13). Catalysed by dCTP deaminase: BKP64_07985.
  dTMP => Thymidine. dTMP + H2O <=> Thymidine + Orthophosphate (R01569, EC 3.1.3.5, 3.1.3.89). Catalysed by 5'/3'-nucleotidase: BKP64_08060, BKP64_14325; 5'-deoxynucleotidase: BKP64_14525.
  dTMP => Thymine. dTMP + H2O <=> Thymine + 2-Deoxy-D-ribose 1-phosphate (R12956, EC 3.2.2.10). Catalysed by pyrimidine/purine-5'-nucleotide nucleosidase: BKP64_16680.
  Thymidine <=> Thymine. Thymidine + Orthophosphate <=> Thymine + 2-Deoxy-D-ribose 1-phosphate (R01570, EC 2.4.2.2). Catalysed by purine/pyrimidine-nucleoside phosphorylase: BKP64_01505.
  dTTP => dTMP. dTTP + H2O <=> dTMP + Diphosphate (R11323, EC 3.6.1.9, 3.6.1.-). Catalysed by nucleoside triphosphate diphosphatase: BKP64_10240; nucleoside triphosphate pyrophosphatase: BKP64_02160.
  Adenosine <=> Adenine. Adenosine + Orthophosphate <=> Adenine + alpha-D-Ribose 1-phosphate (R01561, EC 2.4.2.1). Catalysed by purine-nucleoside/S-methyl-5'-thioadenosine phosphorylase / adenosine deaminase: BKP64_11710; purine/pyrimidine-nucleoside phosphorylase: BKP64_01505.
  Xanthine => Xanthosine 5'-phosphate. Xanthosine 5'-phosphate + Diphosphate <=> Xanthine + 5-Phospho-alpha-D-ribose 1-diphosphate (R02142, EC 2.4.2.8). Catalysed by hypoxanthine phosphoribosyltransferase: BKP64_16940.
  Xanthosine 5'-phosphate => Xanthosine. Xanthosine 5'-phosphate + H2O <=> Xanthosine + Orthophosphate (R02719, EC 3.1.3.5). Catalysed by 5'/3'-nucleotidase: BKP64_08060, BKP64_14325.
  Xanthosine <=> Xanthine. Xanthosine + Orthophosphate <=> Xanthine + alpha-D-Ribose 1-phosphate (R02297, EC 2.4.2.1). Catalysed by purine/pyrimidine-nucleoside phosphorylase: BKP64_01505.
  ATP => AMP. ATP + H2O <=> AMP + Diphosphate (R00087, EC 3.6.1.9). Catalysed by nucleoside triphosphate diphosphatase: BKP64_10240.
  GTP => GMP. GTP + H2O <=> GMP + Diphosphate (R00426, EC 3.6.1.9). Catalysed by nucleoside triphosphate diphosphatase: BKP64_10240.
  UTP => UMP. UTP + H2O <=> UMP + Diphosphate (R00662, EC 3.6.1.9, 3.6.1.-). Catalysed by nucleoside triphosphate diphosphatase: BKP64_10240; nucleoside triphosphate pyrophosphatase: BKP64_02160.
  CTP => CMP. CTP + H2O <=> CMP + Diphosphate (R00515, EC 3.6.1.9, 3.6.1.-). Catalysed by nucleoside triphosphate diphosphatase: BKP64_10240; nucleoside triphosphate pyrophosphatase: BKP64_02160.
  XTP => Xanthosine 5'-phosphate. XTP + H2O <=> Xanthosine 5'-phosphate + Diphosphate (R02720, EC 3.6.1.66). Catalysed by XTP/dITP diphosphohydrolase: BKP64_12960.
  dIDP <=> dITP. ATP + dIDP <=> ADP + dITP (R03530, EC 2.7.4.6). Catalysed by nucleoside-diphosphate kinase: BKP64_06885.
  dITP => 2'-Deoxyinosine 5'-phosphate. dITP + H2O <=> 2'-Deoxyinosine 5'-phosphate + Diphosphate (R03531, EC 3.6.1.66). Catalysed by XTP/dITP diphosphohydrolase: BKP64_12960.
  2'-Deoxyinosine 5'-phosphate => Deoxyinosine. 2'-Deoxyinosine 5'-phosphate + H2O <=> Deoxyinosine + Orthophosphate (R12958, EC 3.1.3.5, 3.1.3.89). Catalysed by 5'/3'-nucleotidase: BKP64_08060, BKP64_14325; 5'-deoxynucleotidase: BKP64_14525.
  IDP <=> ITP. ATP + IDP <=> ADP + ITP (R00722, EC 2.7.4.6). Catalysed by nucleoside-diphosphate kinase: BKP64_06885.
  dAMP <=> dADP. ATP + dAMP <=> ADP + dADP (R01547, EC 2.7.4.3). Catalysed by adenylate kinase: BKP64_10215.
  dAMP => Deoxyadenosine. dAMP + H2O <=> Deoxyadenosine + Orthophosphate (R02088, EC 3.1.3.5, 3.1.3.89). Catalysed by 5'/3'-nucleotidase: BKP64_08060, BKP64_14325; 5'-deoxynucleotidase: BKP64_14525.

Modules complete in this genome:
  Adenine ribonucleotide biosynthesis, IMP => ADP,ATP (M00049)
  Guanine ribonucleotide biosynthesis, IMP => GDP,GTP (M00050)
  Pyrimidine ribonucleotide biosynthesis, UMP => UDP/UTP,CDP/CTP (M00052)
  Deoxyribonucleotide biosynthesis, ADP/GDP/CDP/UDP => dATP/dGTP/dCTP/dUTP (M00053)
  Pyrimidine deoxyribonucleotide biosynthesis, UDP => dTTP (M00938)
